Aminoacyl-tRNA biosynthesis in Chloroflexus aggregans (strain MD-66 / DSM 9485)
Subsystem of Path2Models BMID000000141602, a genome-scale metabolic model of Chloroflexus aggregans (strain MD-66 / DSM 9485). It holds 26 reactions and 52 genes.
The model assigns no subsystems; reactions are grouped by the KEGG pathway of their KEGG reaction, so a group may be only a fragment of its pathway. Arrows are two-way because the pipeline did not curate directions.

1. 10-Formyltetrahydrofolate:L-methionyl-tRNA N-formyltransferase (MNXR55425_i), EC 2.1.2.9
   (6S)-5,6,7,8-tetrahydrofolate + N-formylmethionyl-tRNA(fMet) <=> 10-formyltetrahydrofolate(2-) + Met-tRNA(Met)  (intracellular)
   Genes: Cagg_0597

2. L-Methionine:tRNAMet ligase (AMP-forming) (MNXR48613_i), EC 6.1.1.10
   H(+) + diphosphate(3-) + AMP + Met-tRNA(Met) <=> ATP + L-methionine zwitterion + tRNA(Met)  (intracellular)
   Genes: Cagg_0976 or MetaCyc_GHS8_986_MONOMER

3. L-Cysteine:tRNA(Cys) ligase (AMP-forming) (MNXR55176_i), EC 6.1.1.16
   H(+) + ATP + L-cysteine zwitterion + tRNA(Cys) <=> diphosphate(3-) + AMP + L-cysteinyl-tRNA(Cys)  (intracellular)
   Genes: Cagg_1725 or MetaCyc_GHS8_1747_MONOMER or MetaCyc_GHS8_2898_MONOMER

4. L-glutamate:tRNA(Glu) ligase (AMP-forming) (MNXR48752_i), EC 6.1.1.17, 6.1.1.24
   ATP + L-glutamate + tRNA(Glu) <=> diphosphate(3-) + AMP + L-glutamyl-tRNA(Glu)  (intracellular)
   Genes: Cagg_2273 or MetaCyc_GHS8_2304_MONOMER

5. Glu-tRNA(Gln):L-glutamine amido-ligase(ADP-forming) (MNXR59559_i), EC 6.3.5.7
   H2O + ATP + L-glutamine zwitterion + L-glutamyl-tRNA(Glu) <=> 2 H(+) + ADP + L-glutamate + Gln-tRNA(Gln) + phosphate  (intracellular)
   Genes: Cagg_1458 or Cagg_2142 or Cagg_2536 or Cagg_3572 or MetaCyc_GHS8_2171_MONOMER or MetaCyc_GHS8_3622_MONOMER

6. L-Glutamine:tRNA(Gln) ligase (AMP-forming) (MNXR35885_i), EC 6.1.1.18
   H(+) + diphosphate(3-) + AMP + Gln-tRNA(Gln) <=> ATP + L-glutamine zwitterion + tRNA(Gln)  (intracellular)

7. Asp-tRNA(Asn):L-glutamine amido-ligase (ADP-forming) (MNXR36000_i), EC 6.3.5.6
   H2O + ATP + L-glutamine zwitterion + L-aspartyl-tRNA(Asn) <=> 2 H(+) + ADP + L-glutamate + Asn-tRNA(Asn) + phosphate  (intracellular)
   Genes: Cagg_1458 or Cagg_2142 or Cagg_2536 or Cagg_3572 or MetaCyc_GHS8_2171_MONOMER or MetaCyc_GHS8_3622_MONOMER

8. L-Asparagine:tRNA(Asn) ligase (AMP-forming) (MNXR48605_i), EC 6.1.1.22
   H(+) + diphosphate(3-) + AMP + Asn-tRNA(Asn) <=> L-asparagine zwitterion + ATP + tRNA(Asn)  (intracellular)
   Genes: Cagg_1900 or MetaCyc_GHS8_1923_MONOMER

9. L-Aspartate:tRNAAsp ligase (AMP-forming) (MNXR48604_i), EC 6.1.1.-, 6.1.1.23
   ATP + L-aspartate(1-) + tRNA(Asn) <=> diphosphate(3-) + AMP + L-aspartyl-tRNA(Asn)  (intracellular)
   Genes: MetaCyc_GHS8_1923_MONOMER

10. L-Aspartate:tRNA(Asp) ligase (AMP-forming) (MNXR55086_i), EC 6.1.1.12, 6.1.1.23
   ATP + L-aspartate(1-) + tRNA(Asp) <=> diphosphate(3-) + AMP + L-aspartyl-tRNA(Asn)  (intracellular)
   Genes: Cagg_3070 or MetaCyc_GHS8_3113_MONOMER

11. L-Isoleucine:tRNA(Ile) ligase (AMP-forming) (MNXR48610_i), EC 6.1.1.5
   H(+) + diphosphate(3-) + AMP + L-isoleucyl-tRNA(Ile) <=> L-isoleucine zwitterion + ATP + tRNA(Ile)  (intracellular)
   Genes: Cagg_0718 or MetaCyc_GHS8_725_MONOMER

12. L-Histidine:tRNA(His) ligase (AMP-forming) (MNXR48609_i), EC 6.1.1.21
   H(+) + diphosphate(3-) + AMP + L-histidyl-tRNA(His) <=> L-histidine zwitterion + ATP + tRNA(His)  (intracellular)
   Genes: Cagg_0287 or Cagg_2187 or MetaCyc_GHS8_289_MONOMER or MetaCyc_GHS8_2216_MONOMER

13. L-Phenylalanine:tRNA(Ala) ligase (AMP-forming) (MNXR48614_i), EC 6.1.1.20
   H(+) + diphosphate(3-) + AMP + L-phenylalanyl-tRNA(Phe) <=> ATP + tRNA(Phe) + L-phenylalanine  (intracellular)
   Genes: Cagg_2462 or Cagg_3159 or MetaCyc_GHS8_3203_MONOMER or MetaCyc_GHS8_2496_MONOMER

14. L-Arginine:tRNA(Arg) ligase (AMP-forming) (MNXR48603_i), EC 6.1.1.19
   2 H(+) + diphosphate(3-) + AMP + Arg-tRNA(Arg) <=> ATP + L-argininium(1+) + tRNA(Arg)  (intracellular)
   Genes: Cagg_2606 or MetaCyc_GHS8_2643_MONOMER

15. glycine:tRNA(Gly) ligase (AMP-forming) (MNXR48608_i), EC 6.1.1.14
   H(+) + diphosphate(3-) + AMP + glycyl-tRNA(Gly) <=> glycine + ATP + tRNA(Gly)  (intracellular)
   Genes: Cagg_0748 or Cagg_1451 or MetaCyc_GHS8_1466_MONOMER

16. L-Serine:tRNA(Ser) ligase (AMP-forming) (MNXR48615_i), EC 6.1.1.11
   H(+) + diphosphate(3-) + AMP + L-seryl-tRNA(Ser) <=> ATP + L-serine + tRNA(Ser)  (intracellular)
   Genes: Cagg_1426 or MetaCyc_GHS8_1441_MONOMER

17. L-serine:tRNASec ligase (AMP-forming) (MNXR60695_i), EC 6.1.1.11
   H(+) + ATP + L-serine + tRNA(Sec) <=> diphosphate(3-) + AMP + L-seryl-tRNA(Sec)  (intracellular)
   Genes: Cagg_1426 or MetaCyc_GHS8_1441_MONOMER

18. L-Valine:tRNAVal ligase (AMP-forming) (MNXR50045_i), EC 6.1.1.9
   H(+) + diphosphate(3-) + AMP + L-valyl-tRNA(Val) <=> L-valine zwitterion + ATP + tRNA(Val)  (intracellular)
   Genes: Cagg_0010 or MetaCyc_GHS8_10_MONOMER

19. L-Alanine:tRNA(Ala) ligase (AMP-forming) (MNXR39686_i), EC 6.1.1.7
   H(+) + diphosphate(3-) + AMP + Ala-tRNA(Ala) <=> ATP + L-alanine zwitterion + tRNA(Ala)  (intracellular)
   Genes: Cagg_0096 or MetaCyc_GHS8_97_MONOMER

20. L-Lysine:tRNALys ligase (AMP-forming) (MNXR55679_i), EC 6.1.1.6
   H(+) + ATP + L-lysinium(1+) + MNXM95609 <=> diphosphate(3-) + AMP + L-lysyl-tRNA(Lys)  (intracellular)
   Genes: Cagg_2354 or MetaCyc_GHS8_2385_MONOMER

21. L-Leucine:tRNA(Leu) ligase (AMP-forming) (MNXR48611_i), EC 6.1.1.4
   H(+) + diphosphate(3-) + AMP + Leu-tRNA(Leu) <=> L-leucine zwitterion + ATP + tRNA(Leu)  (intracellular)
   Genes: Cagg_0481 or MetaCyc_GHS8_483_MONOMER

22. L-Threonine:tRNA(Thr) ligase (AMP-forming) (MNXR48616_i), EC 6.1.1.3
   H(+) + diphosphate(3-) + AMP + L-threonyl-tRNA(Thr) <=> L-threonine zwitterion + ATP + tRNA(Thr)  (intracellular)
   Genes: Cagg_2511 or MetaCyc_GHS8_2546_MONOMER

23. L-Tryptophan -tRNA(Trp) ligase (AMP-forming) (MNXR48617_i), EC 6.1.1.2
   H(+) + diphosphate(3-) + AMP + L-tryptophyl-tRNA(Trp) <=> ATP + tRNA(Trp) + L-tryptophan zwitterion  (intracellular)
   Genes: Cagg_2121 or MetaCyc_GHS8_2150_MONOMER

24. L-Tyrosine:tRNA(Tyr) ligase (AMP-forming) (MNXR39679_i), EC 6.1.1.1
   H(+) + diphosphate(3-) + AMP + L-tyrosyl-tRNA(Tyr) <=> ATP + L-tyrosine zwitterion + tRNA(Tyr)  (intracellular)
   Genes: Cagg_0425 or MetaCyc_GHS8_427_MONOMER

25. L-proline:tRNA(Pro) ligase (AMP-forming) (MNXR39691_i), EC 6.1.1.15
   H(+) + diphosphate(3-) + AMP + L-prolyl-tRNA(Pro) <=> L-proline + ATP + tRNA(Pro)  (intracellular)
   Genes: Cagg_2485 or Cagg_3331 or MetaCyc_GHS8_2520_MONOMER

26. L-Glutamate:tRNA(Gln) ligase (AMP-forming) (MNXR59509_i), EC 6.1.1.24
   H(+) + ATP + tRNA(Gln) + L-glutamate <=> diphosphate(3-) + AMP + L-glutamyl-tRNA(Glu)  (intracellular)
   Genes: MetaCyc_GHS8_2304_MONOMER